AGORA 1.03 Coprococcus eutactus ATCC 27759: Purine synthesis
Organism: Coprococcus eutactus ATCC 27759
11 reactions and 11 genes.

reaction | equation | compartment | EC | gene rule | PMID
adenylsuccinate lyase | N6-(1,2-Dicarboxyethyl)-AMP <-> AMP + Fumarate | cytosol | 4.3.2.2 | 411474.6.peg.503 | -
adenylosuccinate lyase | (S)-2-[5-Amino-1-(5-phospho-D-ribosyl)imidazole-4-carboxamido]succinate <-> 5-Amino-1-(5-Phospho-D-ribosyl)imidazole-4-carboxamide + Fumarate | cytosol | 4.3.2.2 | 411474.6.peg.503 | -
Phosphoribosylaminoimidazolecarboxamide Formyltransferase | 10-Formyltetrahydrofolate + 5-Amino-1-(5-Phospho-D-ribosyl)imidazole-4-carboxamide <-> 5-Formamido-1-(5-phospho-D-ribosyl)imidazole-4-carboxamide + 5,6,7,8-Tetrahydrofolate | cytosol | 2.1.2.3 | 411474.6.peg.1171 | -
IMP Cyclohydrolase | Water + IMP <-> 5-Formamido-1-(5-phospho-D-ribosyl)imidazole-4-carboxamide | cytosol | 2.1.2.3, 3.5.4.10 | 411474.6.peg.1172 | -
Glutamine Phosphoribosyldiphosphate Amidotransferase | L-glutamine + Water + 5-Phospho-alpha-D-ribose 1-diphosphate -> L-glutamate(1-) + Diphosphate + 5-Phospho-beta-D-ribosylamine | cytosol | 2.4.2.14 | 411474.6.peg.501 or 411474.6.peg.765 | -
phosphoribosylglycinamide synthetase | ATP + Glycine + 5-Phospho-beta-D-ribosylamine -> ADP + N1-(5-Phospho-D-ribosyl)glycinamide + proton + hydrogenphosphate | cytosol | - | 411474.6.peg.240 | -
phosphoribosylglycinamide formyltransferase, irreversible | 10-Formyltetrahydrofolate + N1-(5-Phospho-D-ribosyl)glycinamide -> N2-Formyl-N1-(5-phospho-D-ribosyl)glycinamide + proton + 5,6,7,8-Tetrahydrofolate | cytosol | - | 411474.6.peg.241 | -
Phosphoribosylformylglycinamidine Synthase | ATP + N2-Formyl-N1-(5-phospho-D-ribosyl)glycinamide + L-glutamine + Water -> ADP + 2-(Formamido)-N1-(5-phospho-D-ribosyl)acetamidine + L-glutamate(1-) + proton + hydrogenphosphate | cytosol | 6.3.5.3 | 411474.6.peg.184 | -
phosphoribosylaminoimidazole synthase | ATP + 2-(Formamido)-N1-(5-phospho-D-ribosyl)acetamidine -> ADP + 5-amino-1-(5-phospho-D-ribosyl)imidazole + 2 proton + hydrogenphosphate | cytosol | 6.3.3.1 | 411474.6.peg.242 | -
Phosphoribosylaminoimidazole carboxylase | 5-amino-1-(5-phospho-D-ribosyl)imidazole + ATP + Bicarbonate -> 5-amino-1-(5-phospho-D-ribosyl)imidazole-4-carboxylate + ADP + proton + hydrogenphosphate | cytosol | - | 411474.6.peg.251 | -
phosphoribosylaminoimidazolesuccinocarboxamide synthase | 5-amino-1-(5-phospho-D-ribosyl)imidazole-4-carboxylate + L-aspartate(1-) + ATP -> (S)-2-[5-Amino-1-(5-phospho-D-ribosyl)imidazole-4-carboxamido]succinate + ADP + proton + hydrogenphosphate | cytosol | 6.3.2.6 | 411474.6.peg.849 | -